SRR9205657.asm1 (Gibbons-Lab/2021_microbiome_course_data): genome-scale metabolic model of an organism or community that the file does not name
File SRR9205657.asm1.xml.gz in the GitHub repository Gibbons-Lab/2021_microbiome_course_data.
Description: This model was built with CarveMe version 1.5.1

The model has 2483 reactions, 1498 metabolites and 773 genes. Metabolites by compartment: cytosol 996, periplasm 253, extracellular space 249.
The model file names no subsystems; reactions are grouped by the subsystem or pathway that their identifiers have in BiGG, VMH, KEGG or MetaCyc, so a group may be only a fragment of its pathway.

Subsystems (reactions, genes):
- Exchange and demand reactions: 244, 0
- Transport, Inner Membrane: 206, 86
- Transport: 151, 89
- Alternate Carbon Metabolism: 125, 122
- Nucleotide Salvage Pathway: 119, 61
- Cofactor and Prosthetic Group Biosynthesis: 115, 106
- Glycerophospholipid metabolism: 105, 15
- PHAs Metabolism: 95, 3
- Transport, Outer Membrane Porin: 71, 5
- Amino Acid Metabolism: 53, 24
- Inorganic Ion Transport and Metabolism: 48, 53
- Nucleotide Metabolism: 47, 19
- Reactions with no subsystem: 45, 34
- Cell Envelope Biosynthesis: 42, 34
- Transport, extracellular: 40, 32
- Transport, Outer Membrane: 36, 8
- Fatty Acid Metabolism: 36, 13
- Murein Recycling: 33, 17
- Arginine and proline metabolism: 29, 20
- Membrane Lipid Metabolism: 29, 15
- Glycolysis / Gluconeogenesis: 29, 50
- Purine and Pyrimidine Biosynthesis: 28, 30
- Methionine Metabolism: 27, 22
- Oxidative Phosphorylation: 24, 37
- Cofactor and Prosthetic Group Metabolism: 22, 26
- Valine, leucine, and isoleucine metabolism: 21, 22
- Tyrosine, Tryptophan, and Phenylalanine Metabolism: 21, 28
- Pyrimidine metabolism: 20, 8
- Folate Metabolism: 18, 17
- Histidine metabolism: 18, 18
- Cysteine Metabolism: 17, 28
- Pyruvate metabolism: 17, 24
- Amino acids and related molecules: 17, 14
- Butanoate metabolism: 16, 17
- Murein Biosynthesis: 16, 9
- Citric Acid Cycle: 16, 20
- Glycine and Serine Metabolism: 15, 19
- Threonine and Lysine Metabolism: 15, 22
- Pentose phosphate pathway: 15, 17
- Transport, solvent extrusion: 14, 5
- Nitrogen metabolism: 12, 11
- Lipid Metabolism: 11, 6
- Purine metabolism: 11, 7
- Xenobiotic tolerance: 11, 5
- Lipids: 10, 8
- Carbohydrates and related molecules: 10, 9
- ATP-driven transport: 10, 6
- Lysine metabolism: 9, 5
- Alanine and Aspartate Metabolism: 9, 13
- Glutamate metabolism: 9, 16
- Fructose and mannose metabolism: 8, 12
- Carbohydrate Metabolism: 8, 5
- Energy Production and Conversion: 8, 7
- Nucleotides: 8, 7
- Polyprenyl Metabolism: 8, 4
- Metabolite Repair: 8, 2
- Lysine biosynthesis: 7, 4
- Redox Metabolism: 7, 8
- Glycine, serine and threonine metabolism: 7, 9
- Fatty acid activation: 7, 5
- Central Metabolism: 6, 8
- Secondary transporters: 6, 7
- Selenoamino acid metabolism: 6, 6
- Methylglyoxal Metabolism: 6, 10
- Folate biosynthesis: 6, 4
- Valine, leucine and isoleucine degradation: 6, 6
- Iron uptake and metabolism: 6, 3
- Transport, ABC system: 5, 4
- Fatty Acid Degradation: 5, 6
- Propanoate metabolism: 5, 6
- Glyoxylate Metabolism: 5, 3
- Xylan Metabolism: 5, 4
- Anaplerotic Reactions: 5, 5
- NAD Metabolism: 5, 3
- Nucleotides and nucleic acids: 4, 3
- Pentose and glucuronate interconversions: 4, 3
- TCA cycle: 4, 10
- Alginate biosynthesis: 4, 2
- Aromatic Compound degradation: 4, 2
- Starch and sucrose metabolism: 4, 7
- Transport of unknown mechanism: 4, 1
- Heavy Metal Tolerance: 4, 3
- Galactose metabolism: 4, 4
- Membrane bioenergetics: 4, 4
- Fatty acid synthesis: 4, 8
- Vitamins and Cofactor Biosynthesis: 4, 2
- Amino acid metabolism: Valine, Leucine and Isoleucine biosynthesis: 3, 3
- Riboflavin metabolism: 3, 4
- Thiamine metabolism: 3, 2
- Stickland Reaction: 3, 3
- Sulfur metabolism: 3, 2
- Nicotinate and nicotinamide metabolism: 3, 3
- Alternate Carbon and Nitrogen source, Amines and Polyamines Metabolism: 3, 1
- Glyoxylate and dicarboxylate metabolism: 3, 5
- One carbon pool by folate: 3, 4
- Pyrimidine catabolism: 3, 3
- Oxidoreduction of electron transfer metabolites: 3, 4
- Terpenoid backbone biosynthesis: 3, 3
- Mannan Metabolism: 3, 1
- Inositol phosphate metabolism: 3, 3
- Pantothenate and CoA biosynthesis: 2, 2
- Ubiquinone and other terpenoid-quinone biosynthesis: 2, 2
- aminophosphonate metabolism: 2, 3
- Phosphonate and phosphinate metabolism: 2, 2
- Coenzymes and prosthetic groups: 2, 2
- Purine metabolism (De novo): 2, 2
- Phenylalanine, tyrosine and tryptophan biosynthesis: 2, 3
- beta-Alanine metabolism: 2, 2
- ROS Detoxification: 2, 2
- Photosynthesis: 2, 2
- Glucan Metabolism: 2, 2
- Glutathione metabolism: 2, 2
- Nitrite metabolism: 2, 2
- Channel-type facilitator: 2, 5
- Cell Wall/Membrane/Envelope Metabolism: 2, 2
- Biomass and maintenance functions: 2, 2
- Gluconeogenesis: 2, 1
- Vitamin B6 metabolism: 2, 1
- Inorganic polyphosphates metabolism: 2, 1
- Aminosugar metabolism: 2, 6
- Alternate Carbon: 1, 1
- Alternate Carbon, Butanediol Metabolism: 1, 2
- Amino acid metabolism: Cysteine and Methionine metabolism: 1, 1
- IMP Biosynthesis: 1, 2
- Glycerolipid metabolism: 1, 3
- 1 2 Propanediol Catabolism: 1, 1
- Urea cycle/amino group metabolism: 1, 1
- Alanine, aspartate and glutamate metabolism: 1, 1
- Cell Envelope Biosynthesis, Cellulose Metabolism: 1, 1
- Alternate Carbon and Nitrogen source, Nucleotide Metabolism: 1, 0
- Other Amino Acid Metabolism: 1, 1
- Other function: 1, 1
- Alternate Carbon and Nitrogen source, D Amino acids Metabolism: 1, 0
- Pyrimidine Biosynthesis: 1, 1
- Alternate Carbon, Ascorbate and Aldarate Metabolism: 1, 1
- Methionine Salvage: 1, 0
- Energy Metabolism: 1, 2
- Methane metabolism: 1, 2
- Phosphate and sulfur: 1, 0
- Cholesterol metabolism: 1, 3
- Lysine degradation: 1, 0
- Vitamin B12 and protoheme metabolism: 1, 1
- Photorespiration/Glyoxylate Degredation: 1, 1
- Calvin cycle/Pentose phosphate pathway: 1, 1
- Hydrogen production: 1, 2
- Teichoic acid biosynthesis: 1, 1
- Sulfite metabolism: 1, 0
- Citrate cycle (TCA cycle): 1, 1
- Fatty acid elongation: 1, 5
- L-alpha-aminoadipic acid (L-AAA) biosynthesis: 1, 0
- Laminarine Metabolism: 1, 2
- Cofactor and Prosthetic Group Biosynthesis, Terpenoid backbone biosynthesis: 1, 1
- Cofactor biosynthesis: Folate biosynthesis: 1, 2
- Other: 1, 0
- Aromatic Compounds Degradation, Phenylacetyl CoA Catabolom: 1, 0
- CoA Biosynthesis: 1, 1
- Translation: 1, 2
- Pyridoxine Metabolism: 1, 1
- Raffinose Metabolism: 1, 1
- Glycogen and sucrose metabolism: 1, 1
- FUM transport: 1, 1
- Thiamin Biosynthesis: 1, 1
- Tryptophan metabolism: 1, 4

Biomass reaction Biomass reaction: 0.000223 10-Formyltetrahydrofolate + 0.513689 L-Alanine + 0.000223 S-Adenosyl-L-methionine + 0.295792 L-Arginine + 0.241055 L-Asparagine + 0.241055 L-Aspartate + 54.1248 ATP + 0.005205 Calcium + 0.005205 Chloride + 0.000576 Coenzyme A + 0.0001 Co2+ + 0.133508 CTP + 0.000709 Copper + 0.09158 L-Cysteine + 0.026166 DATP + 0.027017 DCTP + 0.027017 DGTP + 0.026166 DTTP + 0.000223 Flavin adenine dinucleotide oxidized + 0.006715 Fe2+ + 0.007808 Iron (Fe3+) + 0.26316 L-Glutamine + 0.26316 L-Glutamate + 0.612638 Glycine + 0.215096 GTP + 48.6015 H2O + 0.094738 L-Histidine + 0.290529 L-Isoleucine + 0.195193 Potassium + 0.450531 L-Leucine + 0.343161 L-Lysine + 0.153686 L-Methionine + 0.008675 Magnesium + 0.000223 5,10-Methylenetetrahydrofolate + 0.000691 Manganese + 0.0001 Menaquinol 8 + 0.001831 Nicotinamide adenine dinucleotide + 0.000447 Nicotinamide adenine dinucleotide phosphate + 0.185265 L-Phenylalanine + 0.221055 L-Proline + 0.000223 Pyridoxal 5'-phosphate + 0.000223 Riboflavin C17H20N4O6 + 0.215792 L-Serine + 0.004338 Sulfate + 0.000223 5,6,7,8-Tetrahydrofolate + 0.000223 Thiamine diphosphate + 0.253687 L-Threonine + 0.056843 L-Tryptophan + 0.137896 L-Tyrosine + 0.1 Undecaprenyl-diphospho-N-acetylmuramoyl-(N-acetylglucosamine)-L-ala-D-glu-meso-2,6-diaminopimeloyl-D-ala-D-ala + 0.144104 UTP + 0.423162 L-Valine + 0.000341 Zinc => 53.95 ADP + 53.95 H+ + 53.9457 Phosphate + 0.773903 Diphosphate